CHCC5614 (Chrats-Melkonian/mi_cheese): Threonine and Lysine Metabolism
Organism: an organism or community that the file does not name
13 reactions and 12 genes.
The model file names no subsystems; reactions are grouped by the subsystem or pathway that their identifiers have in BiGG, VMH, KEGG or MetaCyc, so a group may be only a fragment of its pathway.

1. Aspartate kinase (ASPK), EC 2.7.2.4
   L-Aspartate + ATP ⇌ 4-Phospho-L-aspartate + ADP  (cytosol)
   Genes: CHCC5614_ID_27_103

2. Aspartate-semialdehyde dehydrogenase (ASAD), EC 1.2.1.11
   L-Aspartate 4-semialdehyde + NADP+ + Phosphate ⇌ 4-Phospho-L-aspartate + H+ + NADPH  (cytosol)
   Genes: CHCC5614_ID_30_18

3. L-allo-threonine dehydrogenase (ATHRDHr), EC 1.1.1.381
   L-Allo-threonine + NADP+ ⇌ L-2-Amino-3-oxobutanoate + H+ + NADPH  (cytosol)
   Genes: CHCC5614_ID_41_71 or CHCC5614_ID_72_11

4. Homoserine dehydrogenase (NADPH) (HSDy), EC 1.1.1.3
   L-Homoserine + NADP+ ⇌ L-Aspartate 4-semialdehyde + H+ + NADPH  (cytosol)
   Genes: CHCC5614_ID_23_96

5. Dihydrodipicolinate synthase (DHDPS)
   L-Aspartate 4-semialdehyde + Pyruvate → 2,3-Dihydrodipicolinate + H+ + 2 H2O  (cytosol)
   Genes: CHCC5614_ID_30_21

6. Dihydrodipicolinate reductase (NADPH) (DHDPRy), EC 1.3.1.26
   2,3-Dihydrodipicolinate + H+ + NADPH → NADP+ + 2,3,4,5-Tetrahydrodipicolinate  (cytosol)
   Genes: CHCC5614_ID_41_43

7. Tetrahydrodipicolinate succinylase (THDPS), EC 2.3.1.117
   H2O + Succinyl-CoA + 2,3,4,5-Tetrahydrodipicolinate → CoA + N-Succinyl-2-L-amino-6-oxoheptanedioate  (cytosol)

8. Succinyldiaminopimelate transaminase (SDPTA), EC 2.6.1.17
   2-Oxoglutarate + N-Succinyl-LL-2,6-diaminoheptanedioate ⇌ L-Glutamate + N-Succinyl-2-L-amino-6-oxoheptanedioate  (cytosol)

9. Homoserine kinase (HSK), EC 2.7.1.39
   ATP + L-Homoserine → ADP + H+ + O-Phospho-L-homoserine  (cytosol)
   Genes: CHCC5614_ID_23_97

10. Threonine synthase (THRS), EC 4.2.3.1
   H2O + O-Phospho-L-homoserine → Phosphate + L-Threonine  (cytosol)
   Genes: CHCC5614_ID_26_10

11. Succinyl-diaminopimelate desuccinylase (SDPDS), EC 3.5.1.18
   H2O + N-Succinyl-LL-2,6-diaminoheptanedioate → LL-2,6-Diaminoheptanedioate + Succinate  (cytosol)
   Genes: CHCC5614_ID_43_11 or CHCC5614_ID_89_8

12. Diaminopimelate epimerase (DAPE), EC 5.1.1.7
   LL-2,6-Diaminoheptanedioate ⇌ Meso-2,6-Diaminoheptanedioate  (cytosol)

13. Diaminopimelate decarboxylase (DAPDC), EC 4.1.1.20
   Meso-2,6-Diaminoheptanedioate + H+ → CO2 + L-Lysine  (cytosol)
   Genes: CHCC5614_ID_52_24

Genes: CHCC5614_ID_30_18, CHCC5614_ID_27_103, CHCC5614_ID_41_71, CHCC5614_ID_72_11, CHCC5614_ID_52_24, CHCC5614_ID_41_43, CHCC5614_ID_30_21, CHCC5614_ID_23_96, CHCC5614_ID_23_97, CHCC5614_ID_43_11, CHCC5614_ID_89_8, CHCC5614_ID_26_10